# Porphyrin metabolism - Pseudomonas sp. TCU-HL1
KEGG pathway pset00860
Organism: Pseudomonas sp. TCU-HL1 (Prokaryotes > Bacteria > other Gammaproteobacteria > Pseudomonas)
The steps and any description are KEGG's general ones. This genome's genes are matched to them by orthology.
Class: Metabolism > Metabolism of cofactors and vitamins

[Heme biosynthesis, plants and bacteria, glutamate => heme (module M00121, complete in this genome)]
1. L-Glutamate => L-Glutamyl-tRNA(Glu). tRNA(Glu) + L-Glutamate + ATP <=> L-Glutamyl-tRNA(Glu) + Diphosphate + AMP (R05578, EC 6.1.1.17). Catalysed by glutamyl-tRNA synthetase: THL1_2001.
2. L-Glutamyl-tRNA(Glu) => (S)-4-Amino-5-oxopentanoate. L-Glutamyl-tRNA(Glu) + NADPH + H+ <=> (S)-4-Amino-5-oxopentanoate + tRNA(Glu) + NADP+ (R04109, EC 1.2.1.70). Catalysed by glutamyl-tRNA reductase: THL1_4840.
3. (S)-4-Amino-5-oxopentanoate => 5-Aminolevulinate. 5-Aminolevulinate <=> (S)-4-Amino-5-oxopentanoate (R02272, EC 5.4.3.8). Catalysed by glutamate-1-semialdehyde 2,1-aminomutase: THL1_5709, THL1_869.
4. 5-Aminolevulinate => Porphobilinogen. 2 5-Aminolevulinate <=> Porphobilinogen + 2 H2O (R00036, EC 4.2.1.24). Catalysed by porphobilinogen synthase: THL1_5513.
5. Porphobilinogen => Hydroxymethylbilane. 4 Porphobilinogen + H2O <=> Hydroxymethylbilane + 4 Ammonia (R00084, EC 2.5.1.61). Catalysed by hydroxymethylbilane synthase: THL1_5535.
6. Hydroxymethylbilane => Uroporphyrinogen III. Hydroxymethylbilane <=> Uroporphyrinogen III + H2O (R03165, EC 4.2.1.75). Catalysed by uroporphyrinogen-III synthase: THL1_5534.
7. Uroporphyrinogen III => Coproporphyrinogen III. Uroporphyrinogen III <=> Coproporphyrinogen III + 4 CO2 (R03197, EC 4.1.1.37). Catalysed by uroporphyrinogen decarboxylase: THL1_5294.
8. Coproporphyrinogen III => Protoporphyrinogen IX. Coproporphyrinogen III + Oxygen <=> Protoporphyrinogen IX + 2 CO2 + 2 H2O (R03220, EC 1.3.3.3). Catalysed by coproporphyrinogen III oxidase: THL1_26. Alternatively: Coproporphyrinogen III + 2 S-Adenosyl-L-methionine <=> Protoporphyrinogen IX + 2 CO2 + 2 L-Methionine + 2 5'-Deoxyadenosine (R06895, EC 1.3.98.3). Catalysed by oxygen-independent coproporphyrinogen III oxidase: THL1_3820.
9. Protoporphyrinogen IX => Protoporphyrin. Protoporphyrinogen IX + 3 Acceptor <=> Protoporphyrin + 3 Reduced acceptor (R12605, EC 1.3.99.-). Catalysed by protoporphyrinogen IX oxidase: THL1_680.
10. Protoporphyrin => Heme. Protoporphyrin + Fe2+ <=> Heme + 2 H+ (R00310, EC 4.98.1.1). Catalysed by protoporphyrin/coproporphyrin ferrochelatase: THL1_4822.

[Cobalamin biosynthesis, cobyrinate a,c-diamide => cobalamin (module M00122, complete in this genome)]
1. Cob(II)yrinate a,c diamide => Adenosyl cobyrinate a,c diamide. 2 ATP + 2 Cob(II)yrinate a,c diamide + [Reduced NADPH---hemoprotein reductase] <=> 2 Triphosphate + 2 Adenosyl cobyrinate a,c diamide + [Oxidized NADPH---hemoprotein reductase] (R12184, EC 2.5.1.17). Catalysed by cob(I)alamin adenosyltransferase: THL1_1142; cob(I)alamin adenosyltransferase: THL1_1816.
2. Adenosyl cobyrinate a,c diamide => Adenosyl cobyrinate hexaamide. Adenosyl cobyrinate a,c diamide + 4 L-Glutamine + 4 ATP + 4 H2O <=> Adenosyl cobyrinate hexaamide + 4 L-Glutamate + 4 Orthophosphate + 4 ADP (R05225, EC 6.3.5.10). Catalysed by adenosylcobyric acid synthase: THL1_1821.
3. Adenosyl cobyrinate hexaamide => Adenosyl cobinamide. ATP + Adenosyl cobyrinate hexaamide + (R)-1-Aminopropan-2-ol <=> ADP + Orthophosphate + Adenosyl cobinamide (R07302, EC 6.3.1.10). Catalysed by cobalamin biosynthesis protein CobC: THL1_1820; adenosylcobinamide-phosphate synthase: THL1_1819.
4. Adenosyl cobinamide => Adenosyl cobinamide phosphate. Adenosyl cobinamide + ATP <=> Adenosyl cobinamide phosphate + ADP (R05221, EC 2.7.1.156). Catalysed by adenosylcobinamide kinase / adenosylcobinamide-phosphate guanylyltransferase: THL1_1822. Alternatively: Adenosyl cobinamide + GTP <=> Adenosyl cobinamide phosphate + GDP (R06558, EC 2.7.1.156). Catalysed by adenosylcobinamide kinase / adenosylcobinamide-phosphate guanylyltransferase: THL1_1822.
* Alternative to steps 3-4: Adenosyl cobyrinate hexaamide => Adenosyl cobinamide phosphate. Adenosyl cobyrinate hexaamide + D-1-Aminopropan-2-ol O-phosphate + ATP <=> Adenosyl cobinamide phosphate + ADP + Orthophosphate (R06529, EC 6.3.1.10). Catalysed by cobalamin biosynthesis protein CobC: THL1_1820; adenosylcobinamide-phosphate synthase: THL1_1819.
5. Adenosyl cobinamide phosphate => Adenosine-GDP-cobinamide. Adenosyl cobinamide phosphate + GTP <=> Adenosine-GDP-cobinamide + Diphosphate (R05222, EC 2.7.7.62). Catalysed by adenosylcobinamide kinase / adenosylcobinamide-phosphate guanylyltransferase: THL1_1822.
6. New starting compound: Dimethylbenzimidazole => N1-(5-Phospho-alpha-D-ribosyl)-5,6-dimethylbenzimidazole. Nicotinate D-ribonucleotide + Dimethylbenzimidazole <=> Nicotinate + N1-(5-Phospho-alpha-D-ribosyl)-5,6-dimethylbenzimidazole + H+ (R04148, EC 2.4.2.21). Catalysed by nicotinate-nucleotide--dimethylbenzimidazole phosphoribosyltransferase: THL1_1823.
7. N1-(5-Phospho-alpha-D-ribosyl)-5,6-dimethylbenzimidazole => alpha-Ribazole. N1-(5-Phospho-alpha-D-ribosyl)-5,6-dimethylbenzimidazole + H2O <=> alpha-Ribazole + Orthophosphate (R04594, EC 3.1.3.73). Catalysed by alpha-ribazole phosphatase: THL1_1824.
8. Adenosine-GDP-cobinamide + alpha-Ribazole => Cobamide coenzyme. Cobamide coenzyme + GMP <=> Adenosine-GDP-cobinamide + alpha-Ribazole (R05223, EC 2.7.8.26). Catalysed by adenosylcobinamide-GDP ribazoletransferase: THL1_1825.

[Siroheme biosynthesis, glutamyl-tRNA => siroheme (module M00846, complete in this genome)]
1. L-Glutamyl-tRNA(Glu) => (S)-4-Amino-5-oxopentanoate. Reaction R04109 (THL1_4840), as in step 2 of module M00121.
2. (S)-4-Amino-5-oxopentanoate => 5-Aminolevulinate. Reaction R02272 (THL1_5709, THL1_869), as in step 3 of module M00121.
3. 5-Aminolevulinate => Porphobilinogen. Reaction R00036 (THL1_5513), as in step 4 of module M00121.
4. Porphobilinogen => Hydroxymethylbilane. Reaction R00084 (THL1_5535), as in step 5 of module M00121.
5. Hydroxymethylbilane => Uroporphyrinogen III. Reaction R03165 (THL1_5534), as in step 6 of module M00121.
6. Uroporphyrinogen III => Precorrin 2. 2 S-Adenosyl-L-methionine + Uroporphyrinogen III <=> 2 S-Adenosyl-L-homocysteine + Precorrin 2 (R03194, EC 2.1.1.107). Catalysed by uroporphyrin-III C-methyltransferase / precorrin-2 dehydrogenase / sirohydrochlorin ferrochelatase: THL1_2487; uroporphyrin-III C-methyltransferase: THL1_3667; uroporphyrin-III C-methyltransferase: THL1_5533.
7. Precorrin 2 => Sirohydrochlorin. Precorrin 2 + NAD+ <=> Sirohydrochlorin + NADH + H+ (R03947, EC 1.3.1.76). Catalysed by uroporphyrin-III C-methyltransferase / precorrin-2 dehydrogenase / sirohydrochlorin ferrochelatase: THL1_2487.
8. Sirohydrochlorin => Siroheme. Siroheme + 2 H+ <=> Fe2+ + Sirohydrochlorin (R02864, EC 4.99.1.4). Catalysed by uroporphyrin-III C-methyltransferase / precorrin-2 dehydrogenase / sirohydrochlorin ferrochelatase: THL1_2487.

[Cobalamin biosynthesis, anaerobic, uroporphyrinogen III => sirohydrochlorin => cobyrinate a,c-diamide (module M00924, partly present)]
1. Uroporphyrinogen III => Precorrin 2. Reaction R03194 (THL1_2487, THL1_3667, THL1_5533), as in step 6 of module M00846.
2. Precorrin 2 => Sirohydrochlorin. Reaction R03947 (THL1_2487), as in step 7 of module M00846.
3. Sirohydrochlorin => Cobalt-sirohydrochlorin. Reaction R05807. No gene is listed for this step.
4. Cobalt-sirohydrochlorin => Cobalt-factor III. Cobalt-sirohydrochlorin + S-Adenosyl-L-methionine <=> Cobalt-factor III + S-Adenosyl-L-homocysteine (R05808, EC 2.1.1.151). Catalysed by precorrin-2/cobalt-factor-2 C20-methyltransferase: THL1_738.
5. Cobalt-factor III => Cobalt-precorrin 4. S-Adenosyl-L-methionine + Cobalt-factor III + Reduced acceptor <=> S-Adenosyl-L-homocysteine + Cobalt-precorrin 4 + Acceptor (R11580, EC 2.1.1.272). Catalysed by cobalt-precorrin 5A hydrolase / cobalt-factor III methyltransferase / precorrin-3B C17-methyltransferase: THL1_737.
6. Cobalt-precorrin 4 => Cobalt-precorrin 5A. Cobalt-precorrin 4 + S-Adenosyl-L-methionine <=> Cobalt-precorrin 5A + S-Adenosyl-L-homocysteine (R05810, EC 2.1.1.271). Catalysed by precorrin-4/cobalt-precorrin-4 C11-methyltransferase: THL1_755.
7. Cobalt-precorrin 5A => Cobalt-precorrin 5B. Cobalt-precorrin 5A + H2O <=> Cobalt-precorrin 5B + Acetaldehyde (R07772, EC 3.7.1.12). Catalysed by cobalt-precorrin 5A hydrolase: THL1_754; cobalt-precorrin 5A hydrolase / cobalt-factor III methyltransferase / precorrin-3B C17-methyltransferase: THL1_737.
8. Cobalt-precorrin 5B => Cobalt-precorrin 6. Cobalt-precorrin 5B + S-Adenosyl-L-methionine <=> Cobalt-precorrin 6 + S-Adenosyl-L-homocysteine (R07773, EC 2.1.1.195). Catalysed by cobalt-precorrin-5B (C1)-methyltransferase: THL1_742.
9. Cobalt-precorrin 6 => Cobalt-dihydro-precorrin 6. Cobalt-precorrin 6 + NADH + H+ <=> Cobalt-dihydro-precorrin 6 + NAD+ (R05812, EC 1.3.1.106). Catalysed by precorrin-6A/cobalt-precorrin-6A reductase: THL1_743.
10. Cobalt-dihydro-precorrin 6 => Cobalt-precorrin 7. Cobalt-dihydro-precorrin 6 + S-Adenosyl-L-methionine <=> Cobalt-precorrin 7 + S-Adenosyl-L-homocysteine + CO2 (R07774, EC 2.1.1.196). Catalysed by precorrin-6B C5,15-methyltransferase / cobalt-precorrin-6B C5,C15-methyltransferase: THL1_741.
11. Cobalt-precorrin 7 => Cobalt-precorrin 8. Cobalt-precorrin 7 + S-Adenosyl-L-methionine <=> Cobalt-precorrin 8 + S-Adenosyl-L-homocysteine (R07775, EC 2.1.1.289). Catalysed by precorrin-6B C5,15-methyltransferase / cobalt-precorrin-6B C5,C15-methyltransferase: THL1_741.
12. Cobalt-precorrin 8 <=> Cobyrinate (R05814, EC 5.4.99.60). Catalysed by precorrin-8X/cobalt-precorrin-8 methylmutase: THL1_739.
13. Cobyrinate => Cob(II)yrinate a,c diamide. Cobyrinate + 2 L-Glutamine + 2 ATP + 2 H2O <=> Cob(II)yrinate a,c diamide + 2 L-Glutamate + 2 ADP + 2 Orthophosphate (R05815, EC 6.3.5.11). Catalysed by cobyrinic acid a,c-diamide synthase: THL1_1817.

[Cobalamin biosynthesis, aerobic, uroporphyrinogen III => precorrin 2 => cobyrinate a,c-diamide (module M00925, partly present)]
1. Uroporphyrinogen III => Precorrin 2. Reaction R03194 (THL1_2487, THL1_3667, THL1_5533), as in step 6 of module M00846.
2. Precorrin 2 => Precorrin 3A. S-Adenosyl-L-methionine + Precorrin 2 <=> S-Adenosyl-L-homocysteine + Precorrin 3A + H+ (R03948, EC 2.1.1.130). Catalysed by precorrin-2/cobalt-factor-2 C20-methyltransferase: THL1_738.
3. Precorrin 3A => Precorrin 3B. Precorrin 3A + Oxygen + NADH + H+ <=> Precorrin 3B + NAD+ + H2O (R05217, EC 1.14.13.83). Catalysed by precorrin-3B synthase: THL1_740.
4. Precorrin 3B => Precorrin 4. S-Adenosyl-L-methionine + Precorrin 3B <=> S-Adenosyl-L-homocysteine + Precorrin 4 (R05180, EC 2.1.1.131). Catalysed by cobalt-precorrin 5A hydrolase / cobalt-factor III methyltransferase / precorrin-3B C17-methyltransferase: THL1_737.
5. Precorrin 4 => Precorrin 5. S-Adenosyl-L-methionine + Precorrin 4 <=> S-Adenosyl-L-homocysteine + Precorrin 5 (R05181, EC 2.1.1.133). Catalysed by precorrin-4/cobalt-precorrin-4 C11-methyltransferase: THL1_755.
6. Precorrin 5 => Precorrin 6X. Reaction R05219. No gene is listed for this step.
7. Precorrin 6X => Precorrin 6Y. Precorrin 6Y + NADP+ <=> Precorrin 6X + NADPH + H+ (R05150, EC 1.3.1.54). Catalysed by precorrin-6A/cobalt-precorrin-6A reductase: THL1_743.
8. Precorrin 6Y => Precorrin 8X. 2 S-Adenosyl-L-methionine + Precorrin 6Y <=> 2 S-Adenosyl-L-homocysteine + Precorrin 8X + CO2 (R05149, EC 2.1.1.132). Catalysed by precorrin-6B C5,15-methyltransferase / cobalt-precorrin-6B C5,C15-methyltransferase: THL1_741.
9. Precorrin 8X <=> Hydrogenobyrinate (R05177, EC 5.4.99.61). Catalysed by precorrin-8X/cobalt-precorrin-8 methylmutase: THL1_739.
10. Hydrogenobyrinate => Hydrogenobyrinate a,c diamide. Hydrogenobyrinate + 2 L-Glutamine + 2 ATP + 2 H2O <=> Hydrogenobyrinate a,c diamide + 2 Orthophosphate + 2 L-Glutamate + 2 ADP (R05224, EC 6.3.5.9). Catalysed by cobyrinic acid a,c-diamide synthase: THL1_1817.
11. Hydrogenobyrinate a,c diamide => Cob(II)yrinate a,c diamide. Hydrogenobyrinate a,c diamide + Cobalt ion + ATP + H2O <=> Cob(II)yrinate a,c diamide + Orthophosphate + ADP + H+ (R05227, EC 6.6.1.2). Catalysed by cobaltochelatase CobN: THL1_750.

[Further reactions]
* Coproporphyrin III => Fe-coproporphyrin III. Fe-coproporphyrin III + 2 H+ <=> Coproporphyrin III + Fe2+ (R11329, EC 4.99.1.9). Catalysed by protoporphyrin/coproporphyrin ferrochelatase: THL1_4822.
* Glycine => 5-Aminolevulinate. Succinyl-CoA + Glycine <=> 5-Aminolevulinate + CoA + CO2 (R00830, EC 2.3.1.37). Catalysed by 5-aminolevulinate synthase: THL1_3454.
* Cob(I)yrinate a,c diamide => Adenosyl cobyrinate a,c diamide. Cob(I)yrinate a,c diamide + ATP <=> Adenosyl cobyrinate a,c diamide + Triphosphate (R05220, EC 2.5.1.17). Catalysed by cob(I)alamin adenosyltransferase: THL1_1142; cob(I)alamin adenosyltransferase: THL1_1816.
* Uroporphyrinogen I => Coproporphyrinogen I. Uroporphyrinogen I <=> Coproporphyrinogen I + 4 CO2 (R04972, EC 4.1.1.37). Catalysed by uroporphyrinogen decarboxylase: THL1_5294.
* Protoporphyrin => Magnesium protoporphyrin. ATP + Protoporphyrin + Magnesium cation + H2O <=> ADP + Orthophosphate + Magnesium protoporphyrin + 2 H+ (R03877, EC 6.6.1.1). Catalysed by magnesium chelatase subunit I: THL1_746.
* Fe2+ => Fe3+. Oxygen + 4 Fe2+ + 4 H+ <=> 4 Fe3+ + 2 H2O (R00078, EC 1.16.3.1). Catalysed by bacterioferritin: THL1_5063, THL1_4368.
* Heme => Heme O. Heme + H2O + trans,trans-Farnesyl diphosphate <=> Heme O + Diphosphate (R07411, EC 2.5.1.141). Catalysed by heme o synthase: THL1_58.
* Heme O => Heme A. Heme O + H2O + 2 Acceptor <=> Heme A + 2 Reduced acceptor (R07412, EC 1.17.99.9). Catalysed by heme a synthase: THL1_57.
* Heme => Biliverdin-IX-delta + Fe2+. Heme + 3 Reduced acceptor + 3 Oxygen <=> Biliverdin-IX-delta + CO + Fe2+ + 3 Acceptor + 3 H2O (R11816, EC 1.14.99.58). Catalysed by heme oxygenase (biliverdin-IX-beta and delta-forming): THL1_4048; heme oxygenase (biliverdin-IX-beta and delta-forming): THL1_4731.
* Heme => Biliverdin-IX-beta + Fe2+. Heme + 3 Reduced acceptor + 3 Oxygen <=> Biliverdin-IX-beta + CO + Fe2+ + 3 Acceptor + 3 H2O (R11817, EC 1.14.99.58). Catalysed by heme oxygenase (biliverdin-IX-beta and delta-forming): THL1_4048; heme oxygenase (biliverdin-IX-beta and delta-forming): THL1_4731.
* Cob(I)alamin => Cobamide coenzyme. ATP + Cob(I)alamin <=> Triphosphate + Cobamide coenzyme (R01492, EC 2.5.1.17). Catalysed by cob(I)alamin adenosyltransferase: THL1_1142; cob(I)alamin adenosyltransferase: THL1_1816.
* Cobinamide => Adenosyl cobinamide. ATP + Cobinamide <=> Triphosphate + Adenosyl cobinamide (R07268, EC 2.5.1.17). Catalysed by cob(I)alamin adenosyltransferase: THL1_1142; cob(I)alamin adenosyltransferase: THL1_1816.

[Modules complete in this genome]
* Heme biosynthesis, plants and bacteria, glutamate => heme (M00121)
* Cobalamin biosynthesis, cobyrinate a,c-diamide => cobalamin (M00122)
* Siroheme biosynthesis, glutamyl-tRNA => siroheme (M00846)
